# Peroxisome - Rhizobium sp. N1341
KEGG pathway rhn04146
Organism: Rhizobium sp. N1341 (Prokaryotes > Bacteria > Alphaproteobacteria > Rhizobium)
Derived from the reference map by orthology, which does not show that the pathway is active here.
Class: Cellular Processes > Transport and catabolism

[Genes]
* fadD (AMJ98_CH00494): long-chain-fatty-acid--CoA ligase [K01897; EC 6.2.1.3]
* AMJ98_CH00132: NADH pyrophosphatase-like protein [K03426; EC 3.6.1.22]
* matA (AMJ98_CH00939): malonyl-CoA decarboxylase protein [K01578; EC 4.1.1.9]
* icd (AMJ98_CH02374): isocitrate dehydrogenase (NADP(+)) [K00031; EC 1.1.1.42]
* sodC (AMJ98_CH01441): superoxide dismutase (Cu-Zn) [K04565; EC 1.15.1.1]
* sodB (AMJ98_CH01243): superoxide dismutase [K04564; EC 1.15.1.1]
